Nucleotides and nucleic acids in an organism or community that the file does not name
Subsystem of NT5020 (franciscozorrilla/melanie_screen_GEMs), a genome-scale metabolic model of an organism or community that the file does not name. It holds 5 reactions and 2 genes.
The model file names no subsystems; reactions are grouped by the subsystem or pathway that their identifiers have in BiGG, VMH, KEGG or MetaCyc, so a group may be only a fragment of its pathway.

- H2O + 3'-AMP => Adenosine + Phosphate in the cytosol. 3  nucleotidase  3  AMP (EC 3.1.3.6), encoded by NC_014370_1_600.
- H2O + 3'-UMP => Phosphate + Uridine in the cytosol. 3  nucleotidase  3  UMP (EC 3.1.3.6), encoded by NC_014370_1_600.
- H2O + 3'-cmp => Cytidine + Phosphate in the cytosol. 3  nucleotidase  3  cMP (EC 3.1.3.6), encoded by NC_014370_1_600.
- H2O + 3'-GMP => Guanosine + Phosphate in the cytosol. 3  nucleotidase  guanosine 3  phosphate (EC 3.1.3.6), encoded by NC_014370_1_600.
- ATP + Deoxycytidine => ADP + DCMP + H+ in the cytosol. Deoxycytidine kinase (EC 2.7.1.145, 2.7.1.213, 2.7.1.74), encoded by NC_014371_1_223.

Genes: NC_014370_1_600, NC_014371_1_223